One subsystem of bin50.mdl (vicru93/Community-scale-metabolic-modelling-in-AD), a genome-scale metabolic model of an organism or community that the file does not name: 17 reactions and 19 genes.
The model file names no subsystems; reactions are grouped by the subsystem or pathway that their identifiers have in BiGG, VMH, KEGG or MetaCyc, so a group may be only a fragment of its pathway.

1. Lead (Pb+2) ABC transporter
   H2O [cytosol] + ATP [cytosol] + Pb [cytosol] → ADP [cytosol] + Phosphate [cytosol] + H+ [cytosol] + Pb [extracellular space]
   Genes: bin50_SPAdes_re-assembly_contigs.fa_assembly.RAST.CDS.14 and bin50_SPAdes_re-assembly_contigs.fa_assembly.RAST.CDS.15 and bin50_SPAdes_re-assembly_contigs.fa_assembly.RAST.CDS.607

2. Cadmium-translocating P-type ATPase, EC 3.6.3.3, 3.6.3.46
   H2O [cytosol] + ATP [cytosol] + Cd2+ [cytosol] → ADP [cytosol] + Phosphate [cytosol] + H+ [cytosol] + Cd2+ [extracellular space]
   Genes: bin50_SPAdes_re-assembly_contigs.fa_assembly.RAST.CDS.14 and bin50_SPAdes_re-assembly_contigs.fa_assembly.RAST.CDS.15 and bin50_SPAdes_re-assembly_contigs.fa_assembly.RAST.CDS.607

3. oligopeptide-transporting ATPase, EC 3.6.3.23
   H2O [cytosol] + ATP [cytosol] + Cys-Gly [extracellular space] → ADP [cytosol] + Phosphate [cytosol] + H+ [cytosol] + Cys-Gly [cytosol]
   Genes: bin50_SPAdes_re-assembly_contigs.fa_assembly.RAST.CDS.857 and bin50_SPAdes_re-assembly_contigs.fa_assembly.RAST.CDS.857_mRNA

4. nickel transport via ABC system, EC 3.6.3.24
   H2O [cytosol] + ATP [cytosol] + Ni2+ [extracellular space] → ADP [cytosol] + Phosphate [cytosol] + H+ [cytosol] + Ni2+ [cytosol]
   Genes: bin50_SPAdes_re-assembly_contigs.fa_assembly.RAST.CDS.1308 and bin50_SPAdes_re-assembly_contigs.fa_assembly.RAST.CDS.1459 and bin50_SPAdes_re-assembly_contigs.fa_assembly.RAST.CDS.1462 and bin50_SPAdes_re-assembly_contigs.fa_assembly.RAST.CDS.1461 and bin50_SPAdes_re-assembly_contigs.fa_assembly.RAST.CDS.1460 and bin50_SPAdes_re-assembly_contigs.fa_assembly.RAST.CDS.1310 and bin50_SPAdes_re-assembly_contigs.fa_assembly.RAST.CDS.1307 and bin50_SPAdes_re-assembly_contigs.fa_assembly.RAST.CDS.1309

5. formate transport in via proton symport
   Formate [extracellular space] + H+ [extracellular space] ⇌ Formate [cytosol] + H+ [cytosol]
   Genes: bin50_SPAdes_re-assembly_contigs.fa_assembly.RAST.CDS.1171 and bin50_SPAdes_re-assembly_contigs.fa_assembly.RAST.CDS.1171_mRNA

6. sul00010_c
   Formate [cytosol] + 3 H+ [cytosol] + 2 Cytochrome c3+ [cytosol] → CO2 [cytosol] + H+ [extracellular space] + 2 Cytochrome c2+ [cytosol]
   Genes: bin50_SPAdes_re-assembly_contigs.fa_assembly.RAST.CDS.1172 and bin50_SPAdes_re-assembly_contigs.fa_assembly.RAST.CDS.1172_mRNA

7. Biotin ABC transporter
   H2O [cytosol] + ATP [cytosol] + BIOT [extracellular space] → ADP [cytosol] + Phosphate [cytosol] + H+ [cytosol] + BIOT [cytosol]
   Genes: bin50_SPAdes_re-assembly_contigs.fa_assembly.RAST.CDS.423 and bin50_SPAdes_re-assembly_contigs.fa_assembly.RAST.CDS.423_mRNA

8. Tetrathionate transport in via proton symport
   H+ [extracellular space] + Tetrathionate [extracellular space] ⇌ H+ [cytosol] + Tetrathionate [cytosol]

9. Methane Transport
   Methane [extracellular space] ⇌ Methane [cytosol]

10. D-lactate transport via proton symport (periplasm)
   H+ [extracellular space] + D-Lactate [extracellular space] ⇌ H+ [cytosol] + D-Lactate [cytosol]

11. CoA transporter
   CoA [extracellular space] → CoA [cytosol]

12. Glutathione transport via proton symport
   GSH [extracellular space] + H+ [extracellular space] → GSH [cytosol] + H+ [cytosol]

13. chorismate transport in/out via proton symport
   H+ [extracellular space] + Chorismate [extracellular space] → H+ [cytosol] + Chorismate [cytosol]

14. folate transport via proton simport
   H+ [extracellular space] + Folate [extracellular space] → H+ [cytosol] + Folate [cytosol]

15. GMP transport via proton symport
   H+ [extracellular space] + GMP [extracellular space] → H+ [cytosol] + GMP [cytosol]

16. Copper transport via ABC system
   H2O [cytosol] + ATP [cytosol] + Cu2+ [extracellular space] → ADP [cytosol] + Phosphate [cytosol] + Cu2+ [cytosol] + H+ [cytosol]
   Genes: bin50_SPAdes_re-assembly_contigs.fa_assembly.RAST.CDS.14 and bin50_SPAdes_re-assembly_contigs.fa_assembly.RAST.CDS.15 and bin50_SPAdes_re-assembly_contigs.fa_assembly.RAST.CDS.607

17. Copper-transporting ATPase, EC 3.6.3.-, 3.6.3.4
   H2O [cytosol] + ATP [cytosol] + Cu2+ [cytosol] → ADP [cytosol] + Phosphate [cytosol] + Cu2+ [extracellular space] + H+ [cytosol]
   Genes: bin50_SPAdes_re-assembly_contigs.fa_assembly.RAST.CDS.14 and bin50_SPAdes_re-assembly_contigs.fa_assembly.RAST.CDS.15 and bin50_SPAdes_re-assembly_contigs.fa_assembly.RAST.CDS.607

Subsystem: Transport